Path2Models BMID000000142130: Reactions with no subsystem (part 3 of 3)
Organism: Chlamydia trachomatis Ia/SotonIa1
364 reactions and 152 genes.

- pyruvate + 3'-phospho-L-histidine <-> a [protein]-L-histidine + phosphoenolpyruvate in the intracellular. MNXR61613_i (EC 2.7.3.9), encoded by MetaCyc_GJU4_355_MONOMER.
- beta-D-glucose 1-phosphate(2-) <-> alpha-D-glucose 1-phosphate(2-) in the intracellular. MNXR37313_i, no gene assigned.
- phosphate + alpha-D-glucose <-> alpha-D-glucose 1-phosphate(2-) + alpha-D-glucose in the intracellular. MNXR63885_i (EC 2.4.1.1), encoded by MetaCyc_GJU4_262_MONOMER.
- alpha-D-glucose <-> glycogen in the intracellular. MNXR61970_i (EC 2.4.1.18), encoded by MetaCyc_GJU4_924_MONOMER.
- alpha-maltotetraose + alpha-D-glucose 1-phosphate(2-) <-> glycogen + phosphate in the intracellular. MNXR37145_i (EC 2.4.1.1), encoded by MetaCyc_GJU4_262_MONOMER.
- limit dextrin + alpha-D-glucose 1-phosphate(2-) <-> glycogen + phosphate in the intracellular. MNXR61973_i (EC 2.4.1.1), encoded by MetaCyc_GJU4_262_MONOMER.
- a long-linear glucan + alpha-D-glucose <-> a short glucan in the intracellular. MNXR22483_i (EC 2.4.1.25), encoded by MetaCyc_GJU4_91_MONOMER.
- linear maltodextrin + alpha-D-glucose <-> linear maltodextrin + beta-maltose in the intracellular. MNXR62566_i (EC 2.4.1.25), encoded by MetaCyc_GJU4_91_MONOMER.
- linear maltodextrin + phosphate <-> linear maltodextrin + alpha-D-glucose 1-phosphate(2-) in the intracellular. 1,4-alpha-D-Glucan:orthophosphate alpha-D-glucosyltransferase (EC 2.4.1.1), encoded by MetaCyc_GJU4_262_MONOMER. KEGG R01821, R06050.
- a linear malto-oligosaccharide + phosphate <-> a linear malto-oligosaccharide + alpha-D-glucose 1-phosphate(2-) in the intracellular. MNXR37560_i (EC 2.4.1.1), encoded by MetaCyc_GJU4_262_MONOMER.
- alpha-maltotriose + alpha-D-glucose 1-phosphate(2-) <-> alpha-maltotetraose + phosphate in the intracellular. MNXR39737_i (EC 2.4.1.1), encoded by MetaCyc_GJU4_262_MONOMER.
- beta-D-glucose + alpha-maltotetraose <-> alpha-maltotriose + beta-maltose in the intracellular. MNXR39730_i (EC 2.4.1.25), encoded by MetaCyc_GJU4_91_MONOMER.
- beta-D-glucose + alpha-maltoheptaose <-> alpha-maltohexaose + beta-maltose in the intracellular. MNXR39733_i, encoded by MetaCyc_GJU4_91_MONOMER.
- H2O + alpha-maltotriose <-> beta-maltose + alpha-D-glucose in the intracellular. MNXR39720_i (EC 3.2.1.20), no gene assigned.
- ADP + alpha-D-glucose <-> ADP-D-glucose + alpha-D-glucose in the intracellular. MNXR61972_i (EC 2.4.1.21), encoded by MetaCyc_GJU4_848_MONOMER.
- alpha-maltotriose + glucan <-> D-glucopyranose + glucan in the intracellular. MNXR62592_i (EC 2.4.1.25), encoded by MetaCyc_GJU4_91_MONOMER.
- H2O + limit dextrin <-> alpha-maltotetraose + a debranched limit dextrin in the intracellular. MNXR63884_i (EC 3.2.1.33), encoded by MetaCyc_GJU4_45_MONOMER.
- alpha-D-glucose 1-phosphate(2-) <-> a debranched limit dextrin + phosphate in the intracellular. MNXR37839_i (EC 2.4.1.1), encoded by MetaCyc_GJU4_262_MONOMER.
- beta-D-glucose + a debranched limit dextrin <-> a limit dextrin with short branches + H2O in the intracellular. MNXR19762_i (EC 3.2.1.33), no gene assigned.
- limit dextrin <-> a limit dextrin with short branches in the intracellular. MNXR63669_i (EC 2.4.1.25), encoded by MetaCyc_GJU4_91_MONOMER.
- a long-linear glucan + phosphate <-> a long-linear glucan + alpha-D-glucose 1-phosphate(2-) in the intracellular. MNXR37629_i (EC 2.4.1.1), encoded by MetaCyc_GJU4_262_MONOMER.
- beta-D-ribose <-> aldehydo-D-ribose in the intracellular. MNXR24255_i, no gene assigned.
- H2O + cytidine <-> aldehydo-D-ribose + cytosine in the intracellular. MNXR5507_i (EC 3.2.2.-), no gene assigned.
- H2O + uridine <-> uracil + aldehydo-D-ribose in the intracellular. MNXR6175_i (EC 3.2.2.3), no gene assigned.
- uracil + an AP(apurinic or apyrimidinic) site created by glycosylic bond cleavage <-> a DNA with uracil in the intracellular. MNXR24137_i (EC 3.2.2.27), encoded by MetaCyc_GJU4_640_MONOMER.
- acetoacetate + butanoyl-CoA <-> butyrate + acetoacetyl-CoA in the intracellular. MNXR61623_i (EC 2.8.3.9), no gene assigned.
- a ThiI sulfur-carrier protein + AMP + a thiocarboxy-adenylated-[ThiS-Protein] <-> a [ThiI sulfur-carrier protein]-S-sulfanylcysteine + a carboxy-adenylated-[ThiS sulfur-carrier protein] in the intracellular. MNXR24016_i, no gene assigned.
- L-cysteine zwitterion + a [ThiI sulfur-carrier protein]-L-cysteine <-> a [ThiI sulfur-carrier protein]-S-sulfanylcysteine + L-alanine zwitterion in the intracellular. MNXR49832_i (EC 2.8.1.7), encoded by MetaCyc_GJU4_272_MONOMER or MetaCyc_GJU4_727_MONOMER or MetaCyc_GJU4_762_MONOMER.
- L-cysteine zwitterion + an L-cysteine desulfurase <-> L-alanine zwitterion + an [L-cysteine desulfurase]-S-sulfanyl-L-cysteine in the intracellular. MNXR24160_i (EC 2.8.1.7), encoded by MetaCyc_GJU4_272_MONOMER or MetaCyc_GJU4_727_MONOMER or MetaCyc_GJU4_762_MONOMER.
- an L-cysteine desulfurase + S-sulfanyl-[acceptor] <-> an [L-cysteine desulfurase]-S-sulfanyl-L-cysteine + a sulfur acceptor in the intracellular. MNXR49618_i, encoded by MetaCyc_GJU4_272_MONOMER or MetaCyc_GJU4_727_MONOMER or MetaCyc_GJU4_762_MONOMER.
- AMP + an L-cysteine desulfurase + a thiocarboxy-adenylated-[ThiS-Protein] <-> an [L-cysteine desulfurase]-S-sulfanyl-L-cysteine + a carboxy-adenylated-[ThiS sulfur-carrier protein] in the intracellular. MNXR22265_i, no gene assigned.
- H(+) + L-cysteine zwitterion + a sulfur acceptor <-> L-alanine zwitterion + S-sulfanyl-[acceptor] in the intracellular. MNXR62633_i (EC 2.8.1.7), encoded by MetaCyc_GJU4_272_MONOMER or MetaCyc_GJU4_727_MONOMER or MetaCyc_GJU4_762_MONOMER.
- a tRNA pseudouridine38-40 <-> a tRNA uridine38-40 in the intracellular. MNXR48354_i (EC 5.4.99.12), encoded by MetaCyc_GJU4_98_MONOMER or MetaCyc_GJU4_110_MONOMER or MetaCyc_GJU4_491_MONOMER.
- AMP + RNase II substrate with no poly-A tail <-> RNase II poly-A substrate mRNA in the intracellular. MNXR24324_i (EC 3.1.13.1), encoded by MetaCyc_GJU4_366_MONOMER or MetaCyc_GJU4_419_MONOMER.
- H2O + formyl-L-methionyl peptide <-> H(+) + formate + methionyl peptide in the intracellular. Formyl-L-methionyl peptide amidohydrolase (EC 3.5.1.88), encoded by MetaCyc_GJU4_373_MONOMER. KEGG R05635.
- H2O + GTP <-> H(+) + formate + 7,8-dihydroneopterin 3'-triphosphate(4-) in the intracellular. GTP 7,8-8,9-dihydrolase (EC 3.5.4.16), encoded by MetaCyc_GJU4_646_MONOMER. KEGG R00424.
- H2O + a O-sialoglycoprotein <-> a peptide in the intracellular. MNXR61809_i (EC 3.4.24.57), encoded by MetaCyc_GJU4_206_MONOMER or MetaCyc_GJU4_363_MONOMER.
- H2O + a protein with N-terminal methionine <-> L-methionine zwitterion + a peptide in the intracellular. MNXR61744_i (EC 3.4.11.18), encoded by MetaCyc_GJU4_907_MONOMER.
- protein polypeptide chain <-> a peptide in the intracellular. MNXR61742_i (EC 3.4.11.15, 3.4.11.20, 3.4.11.21, 3.4.11.3, 3.4.11.6, 3.4.18.1, 3.4.21.-, 3.4.21.1, 3.4.21.10, 3.4.21.100, 3.4.21.102, 3.4.21.103, 3.4.21.106, 3.4.21.107, 3.4.21.108, 3.4.21.109, 3.4.21.112, 3.4.21.117, 3.4.21.118, 3.4.21.12, 3.4.21.19, 3.4.21.2, 3.4.21.20, 3.4.21.25, 3.4.21.26, 3.4.21.3, 3.4.21.34, 3.4.21.35, 3.4.21.36, 3.4.21.37, 3.4.21.39, 3.4.21.4, 3.4.21.48, 3.4.21.49, 3.4.21.50, 3.4.21.53, 3.4.21.57, 3.4.21.59, 3.4.21.61, 3.4.21.62, 3.4.21.63, 3.4.21.64, 3.4.21.65, 3.4.21.66, 3.4.21.67, 3.4.21.70, 3.4.21.71, 3.4.21.76, 3.4.21.78, 3.4.21.79, 3.4.21.80, 3.4.21.81, 3.4.21.82, 3.4.21.90, 3.4.21.91, 3.4.21.92, 3.4.21.93, 3.4.21.94, 3.4.21.96, 3.4.21.97, 3.4.21.99, 3.4.22.1, 3.4.22.10, 3.4.22.15, 3.4.22.16, 3.4.22.2, 3.4.22.25, 3.4.22.27, 3.4.22.3, 3.4.22.30, 3.4.22.31, 3.4.22.32, 3.4.22.33, 3.4.22.34, 3.4.22.35, 3.4.22.37, 3.4.22.38, 3.4.22.39, 3.4.22.41, 3.4.22.42, 3.4.22.43, 3.4.22.44, 3.4.22.46, 3.4.22.47, 3.4.22.48, 3.4.22.50, 3.4.22.51, 3.4.22.52, 3.4.22.6, 3.4.22.67, 3.4.22.7, 3.4.22.8, 3.4.23.1, 3.4.23.12, 3.4.23.16, 3.4.23.18, 3.4.23.19, 3.4.23.2, 3.4.23.20, 3.4.23.21, 3.4.23.22, 3.4.23.23, 3.4.23.24, 3.4.23.25, 3.4.23.26, 3.4.23.28, 3.4.23.29, 3.4.23.3, 3.4.23.30, 3.4.23.31, 3.4.23.32, 3.4.23.34, 3.4.23.40, 3.4.23.41, 3.4.23.42, 3.4.23.44, 3.4.23.47, 3.4.23.49, 3.4.23.5, 3.4.24.1, 3.4.24.11, 3.4.24.12, 3.4.24.15, 3.4.24.17, 3.4.24.18, 3.4.24.20, 3.4.24.21, 3.4.24.22, 3.4.24.23, 3.4.24.24, 3.4.24.25, 3.4.24.26, 3.4.24.27, 3.4.24.28, 3.4.24.29, 3.4.24.30, 3.4.24.31, 3.4.24.33, 3.4.24.34, 3.4.24.35, 3.4.24.36, 3.4.24.37, 3.4.24.38, 3.4.24.39, 3.4.24.40, 3.4.24.41, 3.4.24.42, 3.4.24.43, 3.4.24.44, 3.4.24.45, 3.4.24.46, 3.4.24.47, 3.4.24.48, 3.4.24.49, 3.4.24.50, 3.4.24.51, 3.4.24.52, 3.4.24.53, 3.4.24.54, 3.4.24.6, 3.4.24.60, 3.4.24.61, 3.4.24.62, 3.4.24.63, 3.4.24.65, 3.4.24.66, 3.4.24.67, 3.4.24.69, 3.4.24.72, 3.4.24.73, 3.4.24.74, 3.4.24.78, 3.4.24.81, 3.4.24.83, 3.4.24.85, 3.4.25.1, 5.3.4.1), encoded by MetaCyc_GJU4_76_MONOMER or MetaCyc_GJU4_300_MONOMER or MetaCyc_GJU4_746_MONOMER or MetaCyc_GJU4_857_MONOMER or MetaCyc_GJU4_876_MONOMER or MetaCyc_GJU4_364_MONOMER or MetaCyc_GJU4_829_MONOMER.
- H2O + protein polypeptide chain <-> an L-amino acid + a peptide in the intracellular. MNXR61741_i (EC 3.4.11.-, 3.4.11.13, 3.4.11.22, 3.4.11.23), encoded by MetaCyc_GJU4_48_MONOMER.
- L-proline + an L-amino acid <-> a dipeptide with proline at carboxy terminal + H2O in the intracellular. MNXR36926_i (EC 3.4.13.9), encoded by MetaCyc_GJU4_605_MONOMER.
- H2O + a peptide <-> an L-amino acid + a peptide in the intracellular. MNXR61739_i (EC 3.4.11.1, 3.4.11.14, 3.4.11.16, 3.4.11.9, 3.4.16.5, 3.4.17.1, 3.4.17.18, 3.4.17.19), encoded by MetaCyc_GJU4_48_MONOMER.
- H2O + a peptide with a leader sequence <-> a leader sequence + a peptide in the intracellular. MNXR61786_i (EC 3.4.21.89), encoded by MetaCyc_GJU4_21_MONOMER.
- H2O + protein polypeptide chain <-> a peptide in the intracellular. MNXR61807_i (EC 3.4.24.-, 3.4.24.55, 3.4.24.76, 3.4.24.77), encoded by MetaCyc_GJU4_76_MONOMER or MetaCyc_GJU4_857_MONOMER.
- oligopeptide <-> a peptide in the intracellular. MNXR61783_i (EC 3.4.21.83, 3.4.24.16, 3.4.24.70), encoded by MetaCyc_GJU4_76_MONOMER or MetaCyc_GJU4_857_MONOMER.
- H2O + peptidoglycan <-> N-acetylmuramate + a peptide in the intracellular. MNXR61806_i (EC 3.4.24.32, 3.5.1.28), encoded by MetaCyc_GJU4_282_MONOMER.
- GlcNAc-1,6-anhMurNAc-L-Ala-γ-D-Glu-DAP-D-Ala + H2O <-> N-acetyl-β-D-glucosamine(anhydrous)-N-acetylmuramate + L-alanyl-gamma-D-glutamyl-meso-diaminopimelate-D-alanine in the intracellular. MNXR24228_i (EC 3.5.1.28), encoded by MetaCyc_GJU4_282_MONOMER.
- a DNA segment <-> a DNA segment in reverse orientation in the intracellular. MNXR24194_i (EC 5.99.1.-), encoded by MetaCyc_GJU4_685_MONOMER or MetaCyc_GJU4_922_MONOMER.
- 4 H2O + 2 a peptidoglycan dimer (mycobacteria) <-> H(+) + a peptidoglycan with D,D cross-links (mycobacteria) + 4 D-alanine zwitterion + ω, mono-trans,octa-cis-decaprenyl diphosphate in the intracellular. MNXR21182_i, no gene assigned.
- H(+) + ω, mono-trans,octa-cis-decaprenyl diphosphate + a peptidoglycan dimer (mycobacteria) <-> 2 N-acetylglucosamine--N-acetylmuramyl-(pentapeptide) pyrophosphoryl-decaprenol in the intracellular. MNXR21372_i (EC 2.4.1.-), no gene assigned.
- H(+) + N-acetylglucosamine--N-acetylmuramyl-(pentapeptide) pyrophosphoryl-decaprenol + UDP <-> N-acetylmuramoyl-pentapeptide-diphospho-decaprenol + UDP-N-acetyl-alpha-D-glucosamine(2-) in the intracellular. MNXR62270_i (EC 2.4.1.227), encoded by MetaCyc_GJU4_810_MONOMER.
- UDP-N-acetylmuramoyl-L-alanyl-D-glutamyl-6-carboxy-L-lysyl-D-alanyl-D-alanine + trans,octacis-decaprenyl phosphate <-> N-acetylmuramoyl-pentapeptide-diphospho-decaprenol + UMP(2-) in the intracellular. MNXR62269_i (EC 2.7.8.-), encoded by MetaCyc_GJU4_806_MONOMER.
- UMP(2-) + H2O <-> uridine + phosphate in the intracellular. RXN-14025, encoded by MetaCyc_GJU4_229_MONOMER.
- ditrans,octacis-undecaprenyl phosphate + UDP-N-acetylmuramoyl-L-alanyl-γ-D-glutamyl-L-lysyl-D-alanine <-> N-acetylmuramoyl-L-alanyl-γ-D-glutamyl-L-lysyl- D-alanyl-diphosphoundecaprenol + UMP(2-) in the intracellular. MNXR37391_i (EC 2.7.8.13), encoded by MetaCyc_GJU4_806_MONOMER.
- UDP-N-acetylmuramoyl-L-alanyl-gamma-D-glutamyl-L-lysyl-D-alanyl-D-alanine(3-) + ditrans,octacis-undecaprenyl phosphate <-> undecaprenyldiphosphonato-N-acetylmuramoyl-L-alanyl-D-gamma-glutamyl-L-lysyl-D-alanyl-D-alanine + UMP(2-) in the intracellular. MNXR36198_i (EC 2.7.8.13), encoded by MetaCyc_GJU4_806_MONOMER.
- H(+) + 2 H(+) + UMP(2-) + 2 phosphate <-> UTP (3-) + 2 H2O in the intracellular. MNXR14429_i (EC 3.1.3.2, 3.6.1.29, 3.6.1.5), no gene assigned.
- 4 H2O + 2 a peptidoglycan dimer (mycobacteria) <-> H(+) + a peptidoglycan with L,D cross-links (mycobacteria) + 4 D-alanine zwitterion + ω, mono-trans,octa-cis-decaprenyl diphosphate in the intracellular. MNXR21181_i, no gene assigned.
- D-alanine zwitterion + UDP-N-acetylmuramoyl-L-alanyl-D-glutamyl-meso-2,6-diaminoheptanedioate-D-alanine(4-) <-> UDP-N-acetylmuramoyl-L-alanyl-D-glutamyl-6-carboxy-L-lysyl-D-alanyl-D-alanine + H2O in the intracellular. UDP-N-acetylmuramoyl-L-alanyl-D-glutamyl-6-carboxy-L-lysyl-D-alanyl-D-alanine carboxypeptidase (EC 3.4.17.8), encoded by MetaCyc_GJU4_582_MONOMER. KEGG R08850.
- H(+) + a peptidoglycan with D,D cross-link (S. aureus) + 4 D-alanine zwitterion + Undecaprenyl diphosphate <-> 2 a peptidoglycan dimer (S. aureus) + 3 H2O in the intracellular. MNXR62278_i (EC 3.4.16.4), encoded by MetaCyc_GJU4_582_MONOMER.
- a peptidoglycan dimer (meso-diaminopimelate containing) + 2 H2O <-> a peptidoglycan with D,D cross-links (meso-diaminopimelate containing) + 2 D-alanine zwitterion + Undecaprenyl diphosphate in the intracellular. MNXR62348_i (EC 3.4.16.4), encoded by MetaCyc_GJU4_582_MONOMER.
- H(+) + a peptidoglycan with D,D cross-link (E. faecium) + 4 D-alanine zwitterion + Undecaprenyl diphosphate <-> 2 a peptidoglycan dimer (E. faeciums) + 3 H2O in the intracellular. MNXR62358_i (EC 3.4.16.4), encoded by MetaCyc_GJU4_582_MONOMER.
- D-alanine zwitterion + a N-acetylglucosamine--N-acetylmuramyl-(tetrapeptide) pyrophosphoryl-undecaprenol <-> a lipid II + H2O in the intracellular. MNXR19851_i (EC 3.4.16.4), encoded by MetaCyc_GJU4_582_MONOMER.
- D-alanine zwitterion + UDP-N-acetylmuramoyl-L-alanyl-γ-D-glutamyl-L-lysyl-D-alanine <-> UDP-N-acetylmuramoyl-L-alanyl-gamma-D-glutamyl-L-lysyl-D-alanyl-D-alanine(3-) + H2O in the intracellular. MNXR35070_i (EC 3.4.17.14), encoded by MetaCyc_GJU4_582_MONOMER.
- H(+) + UDP-N-acetylmuramoyl-L-alanyl-gamma-D-glutamyl-L-lysyl-D-alanyl-D-alanine(3-) + ADP + phosphate <-> ATP + D-alanyl-D-alanine + UDP-N-acetylmuramoyl-L-alanyl-D-gamma-glutamyl-L-lysine(3-) in the intracellular. MNXR26369_i (EC 6.3.2.10), encoded by MetaCyc_GJU4_805_MONOMER.
- undecaprenyldiphosphonato-N-acetyl-(N-acetylglucosaminyl)muramoyl-L-alanyl-gamma-D-glutamyl-L-lysyl-D-alanyl-D-alanine + peptidoglycan <-> peptidoglycan + Undecaprenyl diphosphate in the intracellular. MNXR61525_i (EC 2.4.1.129), no gene assigned.
- H2O + peptidoglycan <-> N-acetyl-D-glucosamine + a peptidoglycan with cleaved N-acetyl-glucosamine in the intracellular. MNXR61699_i (EC 3.2.1.17), encoded by MetaCyc_GJU4_808_MONOMER.
- H(+) + a peptidoglycan dimer (meso-diaminopimelate containing) + Undecaprenyl diphosphate <-> 2 N-acetylmuramoyl-L-alanyl-D-glutamyl-meso-2,6-diaminopimelyl-D-alanyl-D-alanine-diphosphoundecaprenyl-N-acetylglucosamine in the intracellular. MNXR63920_i (EC 2.4.1.129), encoded by MetaCyc_GJU4_284_MONOMER.
- CMP + H2O <-> cytidine + phosphate in the intracellular. RXN-14026, encoded by MetaCyc_GJU4_229_MONOMER.
- DNA combined with exogenous DNA to form a recombinational junction <-> resolution of recombinational junction formation of two intact strands in the intracellular. MNXR19655_i (EC 3.1.22.4), encoded by MetaCyc_GJU4_193_MONOMER.
- H2O + chitin <-> chitodextrin in the intracellular. MNXR61689_i (EC 3.2.1.14), encoded by MetaCyc_GJU4_131_MONOMER.
- H2O + chitodextrin <-> beta-D-GlcpNAc-(1->4)-beta-D-GlcpNAc-(1->4)-beta-D-GlcpNAc in the intracellular. MNXR62644_i (EC 3.2.1.14), encoded by MetaCyc_GJU4_131_MONOMER.
- H2O + chitodextrin <-> N,N'-diacetylchitobiose in the intracellular. MNXR62643_i (EC 3.2.1.14), encoded by MetaCyc_GJU4_131_MONOMER.
- H2O + chitin <-> N,N'-diacetylchitobiose in the intracellular. MNXR37580_i (EC 3.2.1.-), encoded by MetaCyc_GJU4_131_MONOMER.
- H2O + Asn-tRNA(Asn) <-> 2 H(+) + L-asparagine zwitterion + tRNA(Asn) in the intracellular. MNXR62606_i (EC 3.1.1.29), encoded by MetaCyc_GJU4_851_MONOMER.
- H2O + N-substituted aminoacyl-tRNA <-> an N-substituted amino acid + polynucleotide in the intracellular. MNXR61873_i (EC 3.1.1.29), encoded by MetaCyc_GJU4_851_MONOMER.
- single-stranded DNA <-> a short RNA Segment in the intracellular. MNXR63873_i (EC 2.7.7.-), encoded by MetaCyc_GJU4_843_MONOMER.
- a protein with correct disulfide bonds <-> a protein with incorrect disulfide bonds in the intracellular. MNXR20038_i (EC 5.3.4.1), encoded by MetaCyc_GJU4_829_MONOMER.
- H2O + adenosine 3',5'-bisphosphate <-> AMP + phosphate in the intracellular. Adenosine 3',5'-bisphosphate 3'-phosphohydrolase (EC 3.1.3.7), encoded by MetaCyc_GJU4_823_MONOMER. KEGG R00188.
- (6R)-5,10-methenyltetrahydrofolate + ADP + phosphate <-> (6S)-5-formyltetrahydrofolate(2-) + ATP in the intracellular. MNXR2316_i (EC 6.3.3.2), no gene assigned.
- a cis-Δ3-decenoyl-[acp] <-> a trans-Δ2-decenoyl-[acp] in the intracellular. MNXR20037_i (EC 5.3.3.14), no gene assigned.
- a pseudouridine2605 in 23S rRNA <-> a 23S rRNA uridine2605 in the intracellular. MNXR9199_i (EC 5.4.99.22), encoded by MetaCyc_GJU4_695_MONOMER or MetaCyc_GJU4_764_MONOMER.
- 2 H2O + CTP(3-) <-> H(+) + 2 H(+) + CMP + 2 phosphate in the intracellular. MNXR9881_i (EC 3.6.1.5), no gene assigned.
- ADP + single-stranded DNA + phosphate <-> a supercoiled duplex DNA + ATP in the intracellular. MNXR63871_i, encoded by MetaCyc_GJU4_528_MONOMER or MetaCyc_GJU4_586_MONOMER or MetaCyc_GJU4_749_MONOMER.
- a 3'-terminal unsaturated sugar + a 5'-phosphopolynucleotide <-> a DNA containing abasic site in the intracellular. MNXR20028_i (EC 4.2.99.18), encoded by MetaCyc_GJU4_737_MONOMER.
- ATP + double-stranded DNA <-> a negatively supercoiled DNA + ADP + phosphate in the intracellular. MNXR61838_i (EC 5.99.1.3), encoded by MetaCyc_GJU4_198_MONOMER or MetaCyc_GJU4_199_MONOMER or MetaCyc_GJU4_697_MONOMER or MetaCyc_GJU4_698_MONOMER.
- a negatively supercoiled DNA <-> a relaxed DNA in the intracellular. MNXR20040_i (EC 5.99.1.2), encoded by MetaCyc_GJU4_678_MONOMER.
- a tRNA pseudouridine32 <-> a tRNA uridine32 in the intracellular. MNXR9193_i (EC 5.4.99.28), encoded by MetaCyc_GJU4_695_MONOMER.
- a 23S rRNA pseudouridine2457 <-> a 23S rRNA uridine2457 in the intracellular. MNXR9197_i (EC 5.4.99.20), encoded by MetaCyc_GJU4_695_MONOMER.
- a 23S rRNA pseudouridine955/2504/2580 <-> a 23S rRNA uridine955/2504/2580 in the intracellular. MNXR21745_i (EC 5.4.99.24), encoded by MetaCyc_GJU4_695_MONOMER.
- a 23S rRNA pseudouridine2604 <-> a uridine2604 in 23S rRNA in the intracellular. MNXR9198_i (EC 5.4.99.21), encoded by MetaCyc_GJU4_695_MONOMER.
- a 23S rRNA pseudouridine1911/1915/1917 <-> a 23S rRNA uridine1911/1915/1917 in the intracellular. MNXR21744_i (EC 5.4.99.23), encoded by MetaCyc_GJU4_695_MONOMER.
- double-stranded DNA <-> a 5'-phosphooligonucleotide in the intracellular. MNXR63859_i (EC 3.1.11.5), encoded by MetaCyc_GJU4_34_MONOMER or MetaCyc_GJU4_674_MONOMER or MetaCyc_GJU4_675_MONOMER or MetaCyc_GJU4_687_MONOMER.
- an AP(apurinic or apyrimidinic) site created by glycosylic bond cleavage <-> AP site removed from DNA in the intracellular. MNXR19648_i (EC 3.1.21.2), encoded by MetaCyc_GJU4_658_MONOMER.
- glycolaldehyde + 2-amino-6-(hydroxymethyl)-7,8-dihydropteridin-4-ol <-> 7,8-dihydromonapterin in the intracellular. MNXR62226_i (EC 4.1.2.25), encoded by MetaCyc_GJU4_647_MONOMER.
- 2 H2O + 2 a phenoxyl radical of a phenolic donor <-> a phenolic donor + hydrogen peroxide in the intracellular. MNXR20621_i (EC 1.11.1.7), encoded by MetaCyc_GJU4_634_MONOMER.
- peptidylproline (ω = 180) <-> peptidylproline (ω = 0) in the intracellular. MNXR49336_i (EC 5.2.1.8), encoded by MetaCyc_GJU4_572_MONOMER.
- (6S)-5,6,7,8-tetrahydrofolate + N-formylmethionyl-tRNA(fMet) <-> 10-formyltetrahydrofolate(2-) + L-methionyl-tRNA(fMet) in the intracellular. MNXR62026_i (EC 2.1.2.9), encoded by MetaCyc_GJU4_561_MONOMER.
- sn-glycerol 1-phosphate(2-) + a diacylglycerol prolipoprotein <-> a prolipoprotein + sn-glycerol 3-phosphate(2-) in the intracellular. MNXR63856_i, encoded by MetaCyc_GJU4_266_MONOMER.
- hexadecanedioyl-CoA: C37H60N7O19P3S + sn-glycerol 3-phosphate(2-) <-> CoA + 1-C16:0-DCA-2-LPA: C19H35O9P in the intracellular. RXN-13805, encoded by MetaCyc_GJU4_858_MONOMER.
- thioredoxin + ribonucleoside diphosphate <-> thioredoxin disulfide + H2O + 2'-deoxyribonucleoside diphosphate in the intracellular. 2'-Deoxyribonucleoside diphosphate:oxidized-thioredoxin 2'-oxidoreductase (EC 1.17.4.1), encoded by MetaCyc_GJU4_880_MONOMER or MetaCyc_GJU4_881_MONOMER. KEGG R04294.
- thioredoxin <-> thioredoxin disulfide + 2 e(-) in the intracellular. MNXR64198_i, no gene assigned.
- thioredoxin + alkyl hydroperoxide <-> thioredoxin disulfide + H2O + a primary alcohol in the intracellular. MNXR63926_i (EC 1.11.1.15), encoded by MetaCyc_GJU4_634_MONOMER.
- [protein]-disulfide + H2O + a primary alcohol <-> alkyl hydroperoxide + 2 peptidyl-cysteine in the intracellular. MNXR61450_i (EC 1.11.1.15), encoded by MetaCyc_GJU4_634_MONOMER.
- thioredoxin + hydrogen peroxide <-> thioredoxin disulfide + 2 H2O in the intracellular. MNXR5040_i (EC 1.11.1.16), encoded by MetaCyc_GJU4_634_MONOMER.
- a (R)-3-hydroxycerotoyl-[acp] <-> a trans-hexacos-2-enoyl-[acp] + H2O in the intracellular. MNXR20822_i (EC 2.3.1.-), no gene assigned.
- a (R)-3-hydroxylignoceroyl-[acp] <-> a trans-tetracos-2-enoyl-[acp] + H2O in the intracellular. MNXR24544_i (EC 2.3.1.-), no gene assigned.
- a (R)-3-hydroxyarachidoyl-[acp] <-> a trans-eicos-2-enoyl-[acp] + H2O in the intracellular. MNXR24494_i (EC 2.3.1.-), no gene assigned.
- glycine + L-tyrosine zwitterion + L-aspartate(1-) + L-lysinium(1+) + L-threonine zwitterion + L-isoleucine zwitterion + L-leucine zwitterion + L-valine zwitterion + L-argininium(1+) + L-asparagine zwitterion + glutamate(1-) + L-glutamine zwitterion + L-proline + L-histidine zwitterion + L-alanine zwitterion + L-serine + L-cysteine zwitterion + L-methionine zwitterion + L-phenylalanine + L-tryptophan zwitterion + AMP + GMP(3-) + CMP + UMP(2-) + dAMP + dGMP(2-) + dCMP(2-) + dTMP + glycogen + ATP -> ADP + phosphate + biomass in the biomass. BIOMASS_REACTION, no gene assigned.
- polypeptide <-> 2 polypeptide in the intracellular. MNXR19827_i (EC 3.4.11.-, 3.4.11.2, 3.4.21.-), encoded by MetaCyc_GJU4_876_MONOMER.
- a glucosylated glycogenin + UDP <-> a glucosylated glycogenin + UDP-D-glucose(2-) in the intracellular. MNXR63367_i (EC 2.4.1.11), encoded by MetaCyc_GJU4_848_MONOMER.
- H2O + a phosphoprotein <-> protein polypeptide chain + phosphate in the intracellular. Phosphoprotein phosphohydrolase (EC 3.1.3.16), encoded by MetaCyc_GJU4_273_MONOMER. KEGG R00164.
- ATP + protein polypeptide chain <-> a phosphoprotein + ADP in the intracellular. ATP:protein phosphotransferase (EC 2.7.1.13, 2.7.11.1, 2.7.11.10, 2.7.11.11, 2.7.11.12, 2.7.11.13, 2.7.11.17, 2.7.11.21, 2.7.11.22, 2.7.11.24, 2.7.11.25, 2.7.11.30, 2.7.11.8, 2.7.11.9, 2.7.12.1, 2.7.12.2), encoded by MetaCyc_GJU4_150_MONOMER or MetaCyc_GJU4_315_MONOMER or MetaCyc_GJU4_710_MONOMER. KEGG R00162.